Pathway: Glutathione metabolism - Mucilaginibacter sp. 21P
KEGG pathway mug00480
Organism: Mucilaginibacter sp. 21P (Prokaryotes > Bacteria > Bacteroidota > Mucilaginibacter)
Derived from the reference map by orthology, which does not show that the pathway is active here.
Only part of this genome's gene assignments is listed here.
Class: Metabolism > Metabolism of other amino acids

## Reactions
  Glutathione => Cys-Gly + L-Glutamate. Glutathione + H2O <=> Cys-Gly + L-Glutamate (R00494, EC 3.4.19.13). Catalysed by gamma-glutamyltranspeptidase / glutathione hydrolase: ggt (INP83_20250).
  Glutathione + L-Amino acid => (5-L-Glutamyl)-L-amino acid + Cys-Gly. Glutathione + L-Amino acid <=> Cys-Gly + (5-L-Glutamyl)-L-amino acid (R01262, EC 2.3.2.2). Catalysed by gamma-glutamyltranspeptidase / glutathione hydrolase: ggt.
  R-S-Glutathione => R-S-Cysteinylglycine + L-Glutamate. R-S-Glutathione + H2O <=> R-S-Cysteinylglycine + L-Glutamate (R03916, EC 2.3.2.2). Catalysed by gamma-glutamyltranspeptidase / glutathione hydrolase: ggt.
  NADP+ => NADPH. Isocitrate + NADP+ <=> 2-Oxoglutarate + CO2 + NADPH + H+ (R00267, EC 1.1.1.42). Catalysed by isocitrate dehydrogenase: INP83_08990.
  NADP+ => NADPH. 6-Phospho-D-gluconate + NADP+ <=> D-Ribulose 5-phosphate + CO2 + NADPH + H+ (R01528, EC 1.1.1.44). Catalysed by 6-phosphogluconate dehydrogenase: gndA (INP83_04985).
  NADP+ => NADPH. beta-D-Glucose 6-phosphate + NADP+ <=> D-Glucono-1,5-lactone 6-phosphate + NADPH + H+ (R02736, EC 1.1.1.363, 1.1.1.49). Catalysed by glucose-6-phosphate 1-dehydrogenase: zwf (INP83_04980).
